1423763.3 (emmamglass/ProbioticsAndWomensHealth): Exchange and demand reactions
Organism: Lactobacillus kalixensis DSM 16043
55 reactions.

Boundary reactions, extracellular, both ways: Nitrate; Na+; Ca2+; L-Phenylalanine; K+; D-Fructose; Deoxyadenosine; Thiamin; L-Proline; L-Cysteine; Trithionate; L-Methionine; Cl-; PAN; Riboflavin; Citrate; L-Tyrosine; Phosphate; L-Histidine; Co2+; Fe2+; Tetrathionate; Mn2+; Citrulline; Deoxyuridine; L-Leucine; Pyridoxol; Oxaloacetate; BIOT; L-Valine; Sulfate; Nicotinamide; Folate; Mg; L-Tryptophan; L-Glutamate; H2O; H+; Nitrite; D-mannose-6-phosphate; Sulfite; methymenaquinol 7; Menaquinol 8; L-Alanine; L-Arginine; L-Asparagine; L-Aspartate; L-Glutamine; Glycine; L-Isoleucine; L-Lysine; L-Serine; L-Threonine; D-Glucose.

Boundary reactions, cytosol, leaves the system: Biomass.